Chlorocyclohexane and chlorobenzene degradation - Escherichia coli SMS-3-5 (environmental)
KEGG pathway ecm00361
Organism: Escherichia coli SMS-3-5 (environmental) (Prokaryotes > Bacteria > Enterobacteria > Escherichia)
Projected from a reference pathway through KEGG orthologs, so not all of it need apply to this organism.
Class: Metabolism > Xenobiotics biodegradation and metabolism

Reactions
* 2,5-Dichloro-carboxymethylenebut-2-en-4-olide => 2,5-Dichloro-4-oxohex-2-enedioate. 2,5-Dichloro-carboxymethylenebut-2-en-4-olide + H2O <=> 2,5-Dichloro-4-oxohex-2-enedioate (R06835, EC 3.1.1.45). Catalysed by carboxymethylenebutenolidase: EcSMS35_4206, EcSMS35_3286.
* cis-2-Chloro-4-carboxymethylenebut-2-en-1,4-olide => 2-Chloromaleylacetate. cis-2-Chloro-4-carboxymethylenebut-2-en-1,4-olide + H2O <=> 2-Chloromaleylacetate (R05511, EC 3.1.1.45). Catalysed by carboxymethylenebutenolidase: EcSMS35_4206, EcSMS35_3286.
* trans-4-Carboxymethylenebut-2-en-4-olide => 2-Maleylacetate. trans-4-Carboxymethylenebut-2-en-4-olide + H2O <=> 2-Maleylacetate (R06838, EC 3.1.1.45). Catalysed by carboxymethylenebutenolidase: EcSMS35_4206, EcSMS35_3286.
* cis-4-Carboxymethylenebut-2-en-4-olide => 2-Maleylacetate. cis-4-Carboxymethylenebut-2-en-4-olide + H2O <=> 2-Maleylacetate (R03893, EC 3.1.1.45). Catalysed by carboxymethylenebutenolidase: EcSMS35_4206, EcSMS35_3286.
* Protoanemonin => cis-Acetylacrylate. Protoanemonin + H2O <=> cis-Acetylacrylate (R05510, EC 3.1.1.45). Catalysed by carboxymethylenebutenolidase: EcSMS35_4206, EcSMS35_3286.
* 2,3,5-Trichlorodienelactone => 2,3,5-Trichloromaleylacetate. 2,3,5-Trichlorodienelactone + H2O <=> 2,3,5-Trichloromaleylacetate (R09136, EC 3.1.1.45). Catalysed by carboxymethylenebutenolidase: EcSMS35_4206, EcSMS35_3286.
